Organism: Homo sapiens
Category: Metabolic

Summary
A triglyceride (TG, triacylglycerol, TAG, or triacylglyceride) is an ester derived from glycerol and three fatty acids. Triglycerides are the main constituents of body fat in humans and other animals, as well as vegetable fat. They are also present in the blood to enable the bidirectional transference of adipose fat and blood glucose from the liver, and are a major component of human skin oils. (Wikipedia) De novo biosynthesis of triglycerides is also known as the phosphatidic acid pathway, and it is mainly associated with the liver and adipose tissue. All membrane-localized enzymes are coloured dark green in the image. First, dihydroxyacetone phosphate (or glycerone phosphate) from glycolysis is used by the cytosolic enzyme glycerol-3-phosphate dehydrogenase [NAD(+)] to synthesize sn-glycerol 3-phosphate. Second, the mitochondrial outer membrane enzyme glycerol-3-phosphate acyltransferase esterifies an acyl-group to the sn-1 position of sn-glycerol 3-phosphate to form 1-acyl-sn-glycerol 3-phosphate (lysophosphatidic acid or LPA). The next three steps are localized to the endoplasmic reticulum membrane. The enzyme 1-acyl-sn-glycerol-3-phosphate acyltransferase converts LPA into phosphatidic acid (1,2-diacyl-sn-glycerol 3-phosphate) by esterifying an acyl-group to the sn-2 position of the glycerol backbone. Next, magnesium-dependent phosphatidate phosphatase catalyzes the conversion of phosphatidic acid into diacylglycerol. Last, the enzyme diacylglycerol O-acyltransferase synthesizes triacylglycerol from diacylglycerol and a fatty acyl-CoA.

Reactions and transport
1. NADH + Dihydroxyacetone phosphate + Hydrogen Ion => NAD + Glycerol 3-phosphate; enzyme: Glycerol-3-phosphate dehydrogenase [NAD(+)], cytoplasmic (GPD1)
2. Eicosatetraenoyl-CoA + Glycerol 3-phosphate => Coenzyme A + LPA(20:4(8Z,11Z,14Z,17Z)/0:0); enzyme: Glycerol-3-phosphate acyltransferase 1, mitochondrial (GPAM)
3. LPA(20:4(8Z,11Z,14Z,17Z)/0:0) + Adrenoyl-CoA => Coenzyme A + PA(20:4(8Z,11Z,14Z,17Z)/22:4(7Z,10Z,13Z,16Z)); enzyme: 1-acyl-sn-glycerol-3-phosphate acyltransferase alpha (AGPAT1)
4. Water + PA(20:4(8Z,11Z,14Z,17Z)/22:4(7Z,10Z,13Z,16Z)) => DG(20:4(8Z,11Z,14Z,17Z)/22:4(7Z,10Z,13Z,16Z)/0:0) + Phosphate; enzyme: Phosphatidate phosphatase LPIN1 (LPIN1)
5. DG(20:4(8Z,11Z,14Z,17Z)/22:4(7Z,10Z,13Z,16Z)/0:0) + Eicosatetraenoyl-CoA => Coenzyme A + TG(20:4(8Z,11Z,14Z,17Z)/22:4(7Z,10Z,13Z,16Z)/20:4(8Z,11Z,14Z,17Z)); enzyme: Diacylglycerol O-acyltransferase 1 (DGAT1)

Linked pathways
Glycolysis via Dihydroxyacetone phosphate

Proteins
Glycerol-3-phosphate acyltransferase 1, mitochondrial (GPAM, Q9HCL2); Glycerol-3-phosphate dehydrogenase [NAD(+)], cytoplasmic (GPD1, P21695); 1-acyl-sn-glycerol-3-phosphate acyltransferase alpha (AGPAT1, Q99943); Diacylglycerol O-acyltransferase 1 (DGAT1, O75907); Phosphatidate phosphatase LPIN1 (LPIN1, Q14693)

Metabolites
Adrenoyl-CoA; Coenzyme A; DG(20:4(8Z,11Z,14Z,17Z)/22:4(7Z,10Z,13Z,16Z)/0:0); Dihydroxyacetone phosphate; Eicosatetraenoyl-CoA; Glycerol 3-phosphate; Hydrogen Ion; LPA(20:4(8Z,11Z,14Z,17Z)/0:0); NAD; NADH; PA(20:4(8Z,11Z,14Z,17Z)/22:4(7Z,10Z,13Z,16Z)); Phosphate; TG(20:4(8Z,11Z,14Z,17Z)/22:4(7Z,10Z,13Z,16Z)/20:4(8Z,11Z,14Z,17Z)); Water

References
PMID 18238778, PMID 21873652, PMID 16214399, PMID 8944226, PMID 24549054, PMID 7772607, PMID 14702039, PMID 17974005

Pathway: De Novo Triacylglycerol Biosynthesis TG(20:4(8Z,11Z,14Z,17Z)/22:4(7Z,10Z,13Z,16Z)/20:4(8Z,11Z,14Z,17Z)) (SMP0025979, PW026854)